One subsystem of MGYG000314508.gff (ParkinsonLab/ChickenGIT_modeling), a genome-scale metabolic model of an organism or community that the file does not name: 13 reactions and 5 genes.
The model file names no subsystems; reactions are grouped by the subsystem or pathway that their identifiers have in BiGG, VMH, KEGG or MetaCyc, so a group may be only a fragment of its pathway.

reaction | equation | compartment | EC | gene rule | PMID
2-phospho-D-glycerate hydro-lyase (phosphoenolpyruvate-forming) | 2-Phospho-D-glycerate ⇌ H2O + Phosphoenolpyruvate | cytosol | 4.2.1.11 | MGYG000314508_31_4201_5418 | -
ATP:pyruvate 2-O-phosphotransferase | H+ + ADP + Phosphoenolpyruvate → ATP + Pyruvate | cytosol | 2.7.1.40 | MGYG000314508_2_12718_14124 | -
GTP:pyruvate 2-O-phosphotransferase | H+ + Phosphoenolpyruvate + GDP → Pyruvate + GTP | cytosol | 2.7.1.40 | MGYG000314508_2_12718_14124 | -
CTP:pyruvate 2-O-phosphotransferase | H+ + Phosphoenolpyruvate + CDP → Pyruvate + CTP | cytosol | 2.7.1.40 | MGYG000314508_2_12718_14124 | -
UTP:pyruvate 2-O-phosphotransferase | H+ + Phosphoenolpyruvate + UDP → Pyruvate + UTP | cytosol | 2.7.1.40 | MGYG000314508_2_12718_14124 | -
ITP:pyruvate 2-O-phosphotransferase | H+ + Phosphoenolpyruvate + IDP → Pyruvate + ITP | cytosol | 2.7.1.40 | MGYG000314508_2_12718_14124 | -
dATP:pyruvate 2-O-phosphotransferase | H+ + Phosphoenolpyruvate + dADP → Pyruvate + dATP | cytosol | 2.7.1.40 | MGYG000314508_2_12718_14124 | -
dGTP:pyruvate 2-O-phosphotransferase | H+ + Phosphoenolpyruvate + dGDP → Pyruvate + dGTP | cytosol | 2.7.1.40 | MGYG000314508_2_12718_14124 | -
NTP:pyruvate O2-phosphotransferase | H+ + Phosphoenolpyruvate + NDP → Pyruvate + NTP | cytosol | 2.7.1.40 | MGYG000314508_2_12718_14124 | -
D-Glyceraldehyde-3-phosphate:NAD+ oxidoreductase(phosphorylating) | Phosphate + NAD + Glyceraldehyde3-phosphate ⇌ H+ + NADH + 1,3-Bisphospho-D-glycerate | cytosol | 1.2.1.12 | MGYG000314508_8_20638_21630 | -
ATP:3-phospho-D-glycerate 1-phosphotransferase | ATP + 3-Phosphoglycerate ⇌ ADP + 1,3-Bisphospho-D-glycerate | cytosol | 2.7.2.3 | MGYG000314508_26_2373_3518 | -
2-Phospho-D-glycerate 2,3-phosphomutase | 2-Phospho-D-glycerate ⇌ 3-Phosphoglycerate | cytosol | 5.4.2.12 | MGYG000314508_2_36234_37730 | -
3-Phospho-D-erythronate hydro-lyase | 3-Phospho-D-erythronate ⇌ H2O + Phosphoenol-4-deoxy-3-tetrulosonate | cytosol | 4.2.1.11 | MGYG000314508_31_4201_5418 | -

Genes: MGYG000314508_2_12718_14124, MGYG000314508_31_4201_5418, MGYG000314508_8_20638_21630, MGYG000314508_26_2373_3518, MGYG000314508_2_36234_37730

Subsystem: glycolysis II (from fructose 6-phosphate)